Bifidobacterium longum longum ATCC 55813 (cgj-tang/MAMBO_MCMC_run): Purine catabolism
Organism: Bifidobacterium longum
4 reactions and 2 genes.
The model file names no subsystems; reactions are grouped by the subsystem or pathway that their identifiers have in BiGG, VMH, KEGG or MetaCyc, so a group may be only a fragment of its pathway.

- 5-amino-1-(5-phospho-D-ribosyl)imidazole-4-carboxylate + proton → 5-amino-1-(5-phospho-D-ribosyl)imidazole + carbon dioxide in the cytosol. 5aizc decarboxylase (EC 4.1.1.21), encoded by 0000000.0.peg.207 and 0000000.0.peg.208.
- 5-Hydroxy-2-oxo-4-ureido-2,5-dihydro-1H-imidazole-5-carboxylate + proton → (R)-Allantoin + carbon dioxide in the cytosol. R06605 (unclear reaction, KEGG), no gene assigned.
- 5-Hydroxy-2-oxo-4-ureido-2,5-dihydro-1H-imidazole-5-carboxylate + proton → Allantoin + carbon dioxide in the cytosol. 2-oxo-4-hydroxy-4-carboxy-5-ureidoimidazoline decarboxylase (EC 4.1.1.97), no gene assigned.
- 5-Hydroxyisourate + Water ⇌ Allantoin + carbon dioxide in the cytosol. RE3352 (EC 1.1.1.184), no gene assigned.